Cardiolipin Biosynthesis CL(8:0/11:0/a-17:0/18:2(9Z,11Z)) (SMP0669147)

Organism: Rattus norvegicus
Category: Metabolite Pathway / Metabolic
Propagated by homology from SMP0227767

Description
Cardiolipin (CL) is an important component of the inner mitochondrial membrane where it constitutes about 20% of the total lipid composition. It is essential for the optimal function of numerous enzymes that are involved in mitochondrial energy metabolism (Wikipedia). Cardiolipin biosynthesis occurs mainly in the mitochondria, but there also exists an alternative synthesis route for CDP-diacylglycerol that takes place in the endoplasmic reticulum. This second route may supplement this pathway. All membrane-localized enzymes are coloured dark green in the image. First, dihydroxyacetone phosphate (or glycerone phosphate) from glycolysis is used by the cytosolic enzyme glycerol-3-phosphate dehydrogenase [NAD(+)] to synthesize sn-glycerol 3-phosphate. Second, the mitochondrial outer membrane enzyme glycerol-3-phosphate acyltransferase esterifies an acyl-group to the sn-1 position of sn-glycerol 3-phosphate to form 1-acyl-sn-glycerol 3-phosphate (lysophosphatidic acid or LPA). Third, the enzyme 1-acyl-sn-glycerol-3-phosphate acyltransferase converts LPA into phosphatidic acid (PA or 1,2-diacyl-sn-glycerol 3-phosphate) by esterifying an acyl-group to the sn-2 position of the glycerol backbone. PA is then transferred to the inner mitochondrial membrane to continue cardiolipin synthesis. Fourth, magnesium-dependent phosphatidate cytidylyltransferase catalyzes the conversion of PA into CDP-diacylglycerol. Fifth, CDP-diacylglycerol--glycerol-3-phosphate 3-phosphatidyltransferase synthesizes phosphatidylglycerophosphate (PGP). Sixth, phosphatidylglycerophosphatase and protein-tyrosine phosphatase dephosphorylates PGP to form phosphatidylglycerol (PG). Last, cardiolipin synthase catalyzes the synthesis of cardiolipin by transferring a phosphatidyl group from a second CDP-diacylglycerol to PG. It requires a divalent metal cation cofactor.

References
PMID 15057822, PMID 22673903, PMID 15489334, PMID 15632090